One subsystem of iCre1355_hetero (pramotec/GSMN_chlamy), a genome-scale metabolic model of Chlamydomonas reinhardtii: 4 reactions and 11 genes.

reaction | equation | compartment | EC | gene rule | PMID
ferrocytochrome c recycle, chloroplast | Ferricytochrome c <-> Ferrocytochrome c | chloroplast | - | Cre16.g670950.t1.2 or Cre16.g651050.t1.2 | -
ferrocytochrome b5 recycle, cytosol | Ferricytochrome b5 <-> Ferrocytochrome b5 | cytosol | - | Cre16.g659350.t1.2 or Cre16.g659300.t1.1 or (Cre13.g574800.t1.2 or Cre13.g574800.t2.1) or Cre13.g586550.t1.2 or Cre16.g659250.t1.2 | -
electron transfer flavoprotein | Electron transfer flavoprotein oxidized + FADH2 -> Electron transfer flavoprotein reduced + FAD | mitochondria | - | Cre16.g687950.t1.2 and Cre12.g554953.t1.1 | -
Electron transfer flavoprotein-ubiquinone oxidoreductase | Electron transfer flavoprotein reduced + Ubiquinone -> Electron transfer flavoprotein oxidized + Ubiquinol | mitochondria | - | Cre02.g094300.t1.2 | -

Genes: Cre16.g670950.t1.2, Cre16.g651050.t1.2, Cre16.g659350.t1.2, Cre16.g659300.t1.1, Cre13.g574800.t1.2, Cre13.g574800.t2.1, Cre13.g586550.t1.2, Cre16.g659250.t1.2, Cre16.g687950.t1.2, Cre12.g554953.t1.1, Cre02.g094300.t1.2

Subsystem: Cofactor recycling